Pathway: Biosynthesis of secondary metabolites - Perca flavescens (yellow perch) (part 2 of 3)
KEGG pathway pflv01110
Organism: Perca flavescens (yellow perch) (Eukaryotes > Animals > Fishes > other Teleostei)
The steps and any description are KEGG's general ones. This genome's genes are matched to them by orthology.

## Further reactions
Pyruvate <=> Acetyl-CoA. Pyruvate + CoA + NAD+ <=> Acetyl-CoA + CO2 + NADH + H+ (R00209, EC 1.2.1.104). Catalysed by pyruvate dehydrogenase E1 component subunit alpha: pdha1b (114549240), pdha1a (114566827); pyruvate dehydrogenase E1 component subunit beta: pdhb (114554098); dihydrolipoyl dehydrogenase: dld; pyruvate dehydrogenase E2 component (dihydrolipoyllysine-residue acetyltransferase): dlat (114566487).
Oxaloacetate <=> Phosphoenolpyruvate. GTP + Oxaloacetate <=> GDP + Phosphoenolpyruvate + CO2 (R00431, EC 4.1.1.32). Catalysed by phosphoenolpyruvate carboxykinase (GTP): pck2 (114548854), pck1 (114554575).
Oxaloacetate <=> Phosphoenolpyruvate. ITP + Oxaloacetate <=> IDP + Phosphoenolpyruvate + CO2 (R00726, EC 4.1.1.32). Catalysed by phosphoenolpyruvate carboxykinase (GTP): pck2, pck1.
Sinapyl alcohol <=> Syringyl lignin (R03919, EC 1.11.1.7). Catalysed by peroxiredoxin 6: prdx6 (114561409), 114566088.
3,4-Dihydroxy-L-phenylalanine <=> Dopamine. 3,4-Dihydroxy-L-phenylalanine <=> Dopamine + CO2 (R02080, EC 4.1.1.28). Catalysed by aromatic-L-amino-acid/L-tryptophan decarboxylase: ddc, 114567147.
Dopamine <=> 3,4-Dihydroxyphenylacetaldehyde. Dopamine + H2O + Oxygen <=> 3,4-Dihydroxyphenylacetaldehyde + Ammonia + Hydrogen peroxide (R04300, EC 1.4.3.21, 1.4.3.4). Catalysed by monoamine oxidase: 114563921, 114564265, si:ch211-127i16.2 (114571304); primary-amine oxidase: aoc2 (114569587).
L-Tyrosine <=> 3-(4-Hydroxyphenyl)pyruvate. L-Tyrosine + H2O + Oxygen <=> 3-(4-Hydroxyphenyl)pyruvate + Ammonia + Hydrogen peroxide (R00729, EC 1.4.3.2). Catalysed by L-amino-acid oxidase: 114545909, 114545953, 114546186, 114546189, 114546190, 114546191, il4i1 (114552578).
L-Tyrosine <=> 3,4-Dihydroxy-L-phenylalanine. L-Tyrosine + Oxygen <=> 3,4-Dihydroxy-L-phenylalanine + H2O (R00731, EC 1.14.18.1). Catalysed by tyrosinase: tyr (114552647), 114566690.
L-Tyrosine <=> 3-(4-Hydroxyphenyl)pyruvate. L-Tyrosine + 2-Oxoglutarate <=> 3-(4-Hydroxyphenyl)pyruvate + L-Glutamate (R00734, EC 2.6.1.1, 2.6.1.5). Catalysed by tyrosine aminotransferase: tat; aspartate aminotransferase, cytoplasmic: got1l1, got1, 114572695; aspartate aminotransferase, mitochondrial: got2.
L-Tyrosine <=> Tyramine. L-Tyrosine <=> Tyramine + CO2 (R00736, EC 4.1.1.28). Catalysed by aromatic-L-amino-acid/L-tryptophan decarboxylase: ddc, 114567147.
Tyramine <=> Dopamine. Tyramine + Oxygen + NADH + H+ <=> Dopamine + NAD+ + H2O (R02383, EC 1.14.18.1). Catalysed by tyrosinase: tyr, 114566690.
L-Tyrosine <=> 3,4-Dihydroxy-L-phenylalanine. L-Tyrosine + Tetrahydrobiopterin + Oxygen <=> 3,4-Dihydroxy-L-phenylalanine + 4a-Hydroxytetrahydrobiopterin (R07212, EC 1.14.16.2). Catalysed by tyrosine 3-monooxygenase: th2 (114550010), th (114560170).
Coniferyl alcohol <=> Guaiacyl lignin (R02596, EC 1.11.1.7). Catalysed by peroxiredoxin 6: prdx6, 114566088.
4-Coumaryl alcohol <=> p-Hydroxyphenyl lignin (R04007, EC 1.11.1.7). Catalysed by peroxiredoxin 6: prdx6, 114566088.
Dimethylallyl diphosphate <=> tRNA containing 6-isopentenyladenosine. Dimethylallyl diphosphate + tRNA adenine <=> Diphosphate + tRNA containing 6-isopentenyladenosine (R01122, EC 2.5.1.75). Catalysed by tRNA dimethylallyltransferase: trit1 (114568205).
Menaquinone <=> Menaquinol. Menaquinone + H+ + NADH <=> Menaquinol + NAD+ (R02964, EC 1.6.5.2). Catalysed by NAD(P)H dehydrogenase (quinone): nqo1 (114559222), 114561360.
Menaquinol <=> 2,3-Epoxymenaquinone. 2,3-Epoxymenaquinone + Gla protein + H2O <=> Menaquinol + Gla protein precursor + CO2 + Oxygen (R09991, EC 4.1.1.90). Catalysed by vitamin K-dependent gamma-carboxylase: ggcx (114571490).
Menaquinone <=> 2,3-Epoxymenaquinone. 2,3-Epoxymenaquinone + Dithiothreitol <=> Menaquinone + Oxidized dithiothreitol + H2O (R09992, EC 1.17.4.4). Catalysed by vitamin-K-epoxide reductase (warfarin-sensitive): vkorc1 (114548348), vkorc1l1 (114566835).
Phylloquinol <=> Phylloquinone. Phylloquinone + NADH + H+ <=> Phylloquinol + NAD+ (R03816, EC 1.6.5.2). Catalysed by NAD(P)H dehydrogenase (quinone): nqo1, 114561360.
Phylloquinone <=> Vitamin K1 epoxide. Phylloquinone + Oxidized dithiothreitol + H2O <=> Vitamin K1 epoxide + Dithiothreitol (R03511, EC 1.17.4.4). Catalysed by vitamin-K-epoxide reductase (warfarin-sensitive): vkorc1, vkorc1l1.
Phylloquinol <=> Vitamin K1 epoxide. Gla protein + Vitamin K1 epoxide + H2O <=> Gla protein precursor + Phylloquinol + CO2 + Oxygen (R05144, EC 4.1.1.90). Catalysed by vitamin K-dependent gamma-carboxylase: ggcx.
2-Oxoglutarate <=> Succinyl-CoA. 2-Oxoglutarate + CoA + NAD+ <=> Succinyl-CoA + CO2 + NADH + H+ (R08549, EC 1.2.1.105). Catalysed by 2-oxoglutarate dehydrogenase E1 component: ogdha (114555102), ogdhb (114570669), ogdhl (114571861); dihydrolipoyl dehydrogenase: dld; 2-oxoglutarate dehydrogenase E2 component (dihydrolipoamide succinyltransferase): dlst (114547421), 114573363.
L-Glutamate <=> L-Glutamyl 5-phosphate. ATP + L-Glutamate <=> ADP + L-Glutamyl 5-phosphate (R00239, EC 2.7.2.11). Catalysed by delta-1-pyrroline-5-carboxylate synthetase: aldh18a1 (114548124), 114572513.
L-Glutamate <=> N-Acetyl-L-glutamate. Acetyl-CoA + L-Glutamate <=> CoA + N-Acetyl-L-glutamate (R00259, EC 2.3.1.1). Catalysed by N-acetylglutamate synthase: nags (114570308).
Uroporphyrinogen I <=> Coproporphyrinogen I. Uroporphyrinogen I <=> Coproporphyrinogen I + 4 CO2 (R04972, EC 4.1.1.37). Catalysed by uroporphyrinogen decarboxylase: urod.
Coproporphyrinogen III <=> Coproporphyrin III. Coproporphyrinogen III + 3 Oxygen <=> Coproporphyrin III + 3 Hydrogen peroxide (R04178, EC 1.3.3.15). Catalysed by protoporphyrinogen/coproporphyrinogen III oxidase: ppox.
Heme <=> Biliverdin. Heme + 3 [Reduced NADPH---hemoprotein reductase] + 3 Oxygen <=> Biliverdin + CO + Fe2+ + 3 [Oxidized NADPH---hemoprotein reductase] + 3 H2O (R00311, EC 1.14.14.18). Catalysed by heme oxygenase 1: hmox1b (114567348), hmox1a (114569614); heme oxygenase 2: hmox2b (114570096).
Heme <=> Heme O. Heme + H2O + trans,trans-Farnesyl diphosphate <=> Heme O + Diphosphate (R07411, EC 2.5.1.141). Catalysed by heme o synthase: cox10 (114548579).
Heme O <=> Heme A. Heme O + H2O + 2 Acceptor <=> Heme A + 2 Reduced acceptor (R07412, EC 1.17.99.9). Catalysed by heme a synthase: cox15 (114572058).
3-Phospho-D-glycerate <=> 3-Phospho-D-glyceroyl phosphate. ATP + 3-Phospho-D-glycerate <=> ADP + 3-Phospho-D-glyceroyl phosphate (R01512, EC 2.7.2.3). Catalysed by phosphoglycerate kinase: pgk1 (114566393).
3-Phospho-D-glycerate <=> 3-Phosphonooxypyruvate. 3-Phospho-D-glycerate + NAD+ <=> 3-Phosphonooxypyruvate + NADH + H+ (R01513, EC 1.1.1.95). Catalysed by D-3-phosphoglycerate dehydrogenase / 2-oxoglutarate reductase: phgdh (114563719).
L-Serine <=> Pyruvate. L-Serine <=> Pyruvate + Ammonia (R00220, EC 4.3.1.17, 4.3.1.19). Catalysed by threonine dehydratase: 114572441; L-serine/L-threonine ammonia-lyase: sdsl (114546700), sds (114555846).
L-Serine <=> O-Phospho-L-serine. O-Phospho-L-serine + H2O <=> L-Serine + Orthophosphate (R00582, EC 3.1.3.3). Catalysed by phosphoserine phosphatase: psph (114549474).
O-Phospho-L-serine <=> 3-Phosphonooxypyruvate. O-Phospho-L-serine + 2-Oxoglutarate <=> 3-Phosphonooxypyruvate + L-Glutamate (R04173, EC 2.6.1.52). Catalysed by phosphoserine aminotransferase: psat1 (114555568).
L-Serine <=> L-Cysteine. L-Serine + Hydrogen sulfide <=> L-Cysteine + H2O (R00891, EC 4.2.1.22). Catalysed by cystathionine beta-synthase: 114551178, cbsb (114563635).
L-Serine <=> L-Cystathionine. L-Serine + L-Homocysteine <=> L-Cystathionine + H2O (R01290, EC 4.2.1.22). Catalysed by cystathionine beta-synthase: 114551178, cbsb.
L-Cystathionine <=> L-Cysteine. L-Cystathionine + H2O <=> L-Cysteine + Ammonia + 2-Oxobutanoate (R01001, EC 4.4.1.1). Catalysed by cystathionine gamma-lyase: cth (114561471).
L-Cystathionine <=> L-Homocysteine. L-Cystathionine + H2O <=> L-Homocysteine + Ammonia + Pyruvate (R01286, EC 4.4.1.13). Catalysed by kynurenine---oxoglutarate transaminase / cysteine-S-conjugate beta-lyase / glutamine---phenylpyruvate transaminase: kyat3 (114561511), kyat1 (114570879).
L-Homocysteine <=> L-Methionine. 5-Methyltetrahydrofolate + L-Homocysteine <=> Tetrahydrofolate + L-Methionine (R00946, EC 2.1.1.13). Catalysed by 5-methyltetrahydrofolate--homocysteine methyltransferase: mtr (114547940).
2-Oxo-5-methylthiopentanoic acid <=> Homomethionine. 2-Oxo-5-methylthiopentanoic acid + L-Amino acid <=> Homomethionine + 2-Oxo acid (R08622, EC 2.6.1.-). Catalysed by branched-chain amino acid aminotransferase: bcat1, bcat2.
L-Homocysteine <=> L-Methionine. Betaine + L-Homocysteine <=> N,N-Dimethylglycine + L-Methionine (R02821, EC 2.1.1.5). Catalysed by betaine-homocysteine S-methyltransferase: 114555694, 114555876, 114555939, bhmt (114570759).
L-Homocysteine <=> L-Methionine. S-Methyl-L-methionine + L-Homocysteine <=> 2 L-Methionine (R11063, EC 2.1.1.10). Catalysed by homocysteine S-methyltransferase: zgc:172121 (114561289).
D-Glycerate <=> 2-Phospho-D-glycerate. D-Glycerate + ATP <=> 2-Phospho-D-glycerate + ADP (R08572, EC 2.7.1.165). Catalysed by glycerate 2-kinase: glyctk (114554522).
2-Phospho-D-glycerate <=> Phosphoenolpyruvate. 2-Phospho-D-glycerate <=> Phosphoenolpyruvate + H2O (R00658, EC 4.2.1.11). Catalysed by enolase 1/2/3: eno1b (114554020), eno2 (114557502), eno1a (114558298), 114567734, eno3 (114574056); enolase 4: eno4 (114572380).
2-Phospho-D-glycerate <=> 3-Phospho-D-glycerate (R01518, EC 5.4.2.11). Catalysed by 2,3-bisphosphoglycerate-dependent phosphoglycerate mutase: pgam1b (114568579), pgam2 (114571572), 114571959; bisphosphoglycerate/phosphoglycerate mutase: bpgm (114560377).
Ammonia <=> L-Glutamine. L-Glutamine + H2O <=> L-Glutamate + Ammonia (R00256, EC 3.5.1.2, 6.3.5.5). Catalysed by glutaminase: glsa (114550704), gls2b (114554399), 114559189, glsb (114563779); carbamoyl-phosphate synthase / aspartate carbamoyltransferase / dihydroorotase: cad.
L-Proline <=> (S)-1-Pyrroline-5-carboxylate. L-Proline + NAD+ <=> (S)-1-Pyrroline-5-carboxylate + NADH + H+ (R01248, EC 1.5.1.2). Catalysed by pyrroline-5-carboxylate reductase: pycr1b (114545287), pycr3 (114561158), 114569652.
L-Proline <=> (S)-1-Pyrroline-5-carboxylate. L-Proline + NADP+ <=> (S)-1-Pyrroline-5-carboxylate + NADPH + H+ (R01251, EC 1.5.1.2). Catalysed by pyrroline-5-carboxylate reductase: pycr1b, pycr3, 114569652.
L-Proline <=> (S)-1-Pyrroline-5-carboxylate. L-Proline + Quinone <=> (S)-1-Pyrroline-5-carboxylate + Hydroquinone (R01253, EC 1.5.5.2). Catalysed by proline dehydrogenase: prodhb (114555732), prodha (114571238).
ATP + Glycerol <=> ADP + sn-Glycerol 3-phosphate (R00847, EC 2.7.1.30). Catalysed by glycerol kinase: gk (114551188), 114563765.
ATP + Glycerone <=> ADP + Glycerone phosphate (R01011, EC 2.7.1.29). Catalysed by triose/dihydroxyacetone kinase / FAD-AMP lyase (cyclizing): tkfc (114573915).
ADP <=> ATP. ATP + H2O <=> ADP + Orthophosphate (R00086, EC 3.6.1.15, 3.6.1.5, 3.6.1.-). Catalysed by adenosinetriphosphatase: entpd2b (114571128); apyrase: entpd1 (114547886), entpd3 (114557293); nucleoside-triphosphatase: ntpcr (114572409).
ATP + 1-Acylglycerol <=> ADP + 1-Acyl-sn-glycerol 3-phosphate (R02757, EC 2.7.1.94). Catalysed by acylglycerol kinase: agk (114559775).
Links 1-Acylglycerol and Glycerol. 1-Acylglycerol + H2O <=> Glycerol + Fatty acid (R01351, EC 3.1.1.23). Catalysed by acylglycerol lipase: mgll (114559389); abhydrolase domain-containing protein 16A: abhd16a (114557485).
Links Glycerol and D-Glyceraldehyde. Glycerol + NAD+ <=> D-Glyceraldehyde + NADH + H+ (R01036, EC 1.1.1.21). Catalysed by aldehyde reductase: akr1b1.2 (114549927).
Links D-Glyceraldehyde and D-Glycerate. D-Glyceraldehyde + NAD+ + H2O <=> D-Glycerate + NADH + H+ (R01752, EC 1.2.1.3). Catalysed by aldehyde dehydrogenase (NAD+): 114552712, 114553232, aldh2, aldh3a2b, aldh16a1; aldehyde dehydrogenase family 9 member A1: aldh9a1b, 114567870; aldehyde dehydrogenase family 7 member A1: aldh7a1.
Links Glycerol and Triacylglycerol. Glycerol + Fatty acid <=> Triacylglycerol (R01350, EC 3.1.1.34). Catalysed by lipoprotein lipase: lpl2a (114561073), lpla (114561172).
Links Triacylglycerol and 1,2-Diacyl-sn-glycerol. Triacylglycerol + H2O <=> 1,2-Diacyl-sn-glycerol + Fatty acid (R02250, EC 3.1.1.3). Catalysed by bile salt-stimulated lipase: 114555425, 114571059, 114571097, 114571244, 114571245; patatin-like phospholipase domain-containing protein 3: pnpla3 (114550248); pancreatic lipase-related protein 1: 114572386; patatin-like phospholipase domain-containing protein 2: pnpla1 (114558527), 114559722, pnpla2 (114560038), 114560097; hepatic triacylglycerol lipase: lipca (114571870); endothelial lipase: lipg (114555207).
1,2-Diacyl-sn-glycerol <=> Phosphatidate. Phosphatidate + H2O <=> 1,2-Diacyl-sn-glycerol + Orthophosphate (R02239, EC 3.1.3.4). Catalysed by phospholipid phosphatase: plpp2a (114546875), 114555793, plpp3 (114561130), plpp2b (114561513), 114565001, ppap2d (114568926), plpp1a (114570824), 114572321; phosphatidate phosphatase LPIN: lpin2 (114548996), lpin1a (114553634), 114553993, 114553994, lpin2 (114565501), lpin1 (114573090); diacylglycerol diphosphate phosphatase / phosphatidate phosphatase: plpp5 (114555327), plpp4 (114572519).
Phosphatidylserine <=> Phosphatidylethanolamine. Phosphatidylserine <=> Phosphatidylethanolamine + CO2 (R02055, EC 4.1.1.65). Catalysed by phosphatidylserine decarboxylase: pisd (114570905).
Phosphatidylethanolamine <=> Phosphatidate. Phosphatidylethanolamine + H2O <=> Ethanolamine + Phosphatidate (R02051, EC 3.1.4.4). Catalysed by phospholipase D1/2: pld1a (114547367), pld1b (114549559), pld2 (114566524); phospholipase D3/4: pld4 (114546996), pld3 (114553160), pld7 (114562645).
Phosphatidate <=> CDP-diacylglycerol. CTP + Phosphatidate <=> Diphosphate + CDP-diacylglycerol (R01799, EC 2.7.7.41). Catalysed by phosphatidate cytidylyltransferase: cds1 (114555190), cds2 (114555798).
Phosphatidylcholine <=> Phosphatidate. Phosphatidylcholine + H2O <=> Phosphatidate + Choline (R01310, EC 3.1.4.4). Catalysed by phospholipase D1/2: pld1a, pld1b, pld2; phospholipase D3/4: pld4, pld3, pld7.
Phosphatidate <=> 1-Acyl-sn-glycerol 3-phosphate. Phosphatidate + CoA <=> 1-Acyl-sn-glycerol 3-phosphate + Acyl-CoA (R02241, EC 2.3.1.51). Catalysed by lysophosphatidate acyltransferase: agpat2 (114571203); lysocardiolipin and lysophospholipid acyltransferase: lclat1 (114546837); lysophospholipid acyltransferase 1/2: mboat2a (114547304), mboat1 (114557661), mboat2b (114573676); lysophosphatidic acid acyltransferase / lysophosphatidylinositol acyltransferase: agpat3 (114564161), agpat4 (114572270); lysophosphatidiate acyltransferase: agpat5 (114572008).
1,2-Diacyl-sn-glycerol <=> Phosphatidate. ATP + 1,2-Diacyl-sn-glycerol <=> ADP + Phosphatidate (R02240, EC 2.7.1.107). Catalysed by diacylglycerol kinase (ATP): si:dkey-172j4.3 (114545945), dgki (114550104), dgkza (114550818), dgkab (114553781), dgkb (114557024), dgkaa (114558918), dgke (114561931), 114563327, dgkg (114564357), dgkh (114564363).
Links Triacylglycerol and 1,2-Diacyl-sn-glycerol. Triacylglycerol + CoA <=> 1,2-Diacyl-sn-glycerol + Acyl-CoA (R02251, EC 2.3.1.20). Catalysed by diacylglycerol O-acyltransferase 1: dgat1b (114557920), 114560717, dgat1a (114568204); diacylglycerol O-acyltransferase 2: mogat3b (114566209), dgat2 (114566643).
Phosphatidylcholine <=> (9Z,12Z,15Z)-Octadecatrienoic acid. Phosphatidylcholine + H2O <=> 1-Acyl-sn-glycero-3-phosphocholine + (9Z,12Z,15Z)-Octadecatrienoic acid (R07859, EC 3.1.1.4). Catalysed by secretory phospholipase A2: pla2g1b (114555615), 114556139, 114556300, 114567938, pla2g10 (114569451), pla2g3 (114570548), pla2g12a (114570690), 114571446, 114571471; phospholipase B1, membrane-associated: plb1 (114546619), 114572854; cytosolic phospholipase A2: pla2g4ab (114562013), 114569540, 114569983, 114570149, pla2g4f.1 (114572512); calcium-independent phospholipase A2: pla2g6 (114573541); HRAS-like suppressor 3: 114547446, 114547447, 114547448, 114562524.
Phosphatidylcholine <=> (9Z,12Z,15Z)-Octadecatrienoic acid. Phosphatidylcholine + H2O <=> 2-Acyl-sn-glycero-3-phosphocholine + (9Z,12Z,15Z)-Octadecatrienoic acid (R07860, EC 3.1.1.32). Catalysed by HRAS-like suppressor 3: 114547446, 114547447, 114547448, 114562524.
Phosphatidylethanolamine <=> 1,2-Diacyl-sn-glycerol. Phosphatidylethanolamine + H2O <=> 1,2-Diacyl-sn-glycerol + Ethanolamine phosphate (R02052, EC 3.1.4.62). Catalysed by sphingomyelin synthase / ceramide phosphoethanolamine synthase / phosphatidylethanolamine phospholipase C: sgms2a (114545433), sgms1a (114572166), 114574061; ceramide phosphoethanolamine synthase / phosphatidylethanolamine phospholipase C: samd8 (114547768), 114572193.
Phosphatidylethanolamine <=> Phosphatidyl-N-methylethanolamine. S-Adenosyl-L-methionine + Phosphatidylethanolamine <=> S-Adenosyl-L-homocysteine + Phosphatidyl-N-methylethanolamine (R02056, EC 2.1.1.17). Catalysed by phosphatidylethanolamine/phosphatidyl-N-methylethanolamine N-methyltransferase: pemt (114548074).
Phosphatidyl-N-methylethanolamine <=> Phosphatidyl-N-dimethylethanolamine. S-Adenosyl-L-methionine + Phosphatidyl-N-methylethanolamine <=> S-Adenosyl-L-homocysteine + Phosphatidyl-N-dimethylethanolamine (R03424, EC 2.1.1.71). Catalysed by phosphatidylethanolamine/phosphatidyl-N-methylethanolamine N-methyltransferase: pemt.
Phosphatidyl-N-dimethylethanolamine <=> Phosphatidylcholine. S-Adenosyl-L-methionine + Phosphatidyl-N-dimethylethanolamine <=> S-Adenosyl-L-homocysteine + Phosphatidylcholine (R01320, EC 2.1.1.71). Catalysed by phosphatidylethanolamine/phosphatidyl-N-methylethanolamine N-methyltransferase: pemt.
Phosphatidylethanolamine <=> 1,2-Diacyl-sn-glycerol. CDP-ethanolamine + 1,2-Diacyl-sn-glycerol <=> CMP + Phosphatidylethanolamine (R02057, EC 2.7.8.1). Catalysed by ethanolaminephosphotransferase: selenoi (114572740); choline/ethanolamine phosphotransferase: cept1b (114554345).
Phosphatidylserine <=> Phosphatidylethanolamine. Phosphatidylethanolamine + L-Serine <=> Phosphatidylserine + Ethanolamine (R07376, EC 2.7.8.29). Catalysed by phosphatidylserine synthase 2: ptdss2 (114559946).
ADP <=> ATP. ATP + NDP <=> ADP + Nucleoside triphosphate (R00331, EC 2.7.4.6). Catalysed by nucleoside-diphosphate kinase: 114547964, nme7 (114562155), nme4 (114569043), 114569211, nme3 (114569580), nme6 (114572817); adenylate/nucleoside-diphosphate kinase: ak9 (114572925).
L-Ornithine <=> L-Glutamate 5-semialdehyde. L-Ornithine + 2-Oxoglutarate <=> L-Glutamate 5-semialdehyde + L-Glutamate (R00667, EC 2.6.1.13). Catalysed by ornithine--oxo-acid transaminase: oat (114547695).
L-Glutamate 5-semialdehyde <=> L-Glutamyl 5-phosphate. L-Glutamate 5-semialdehyde + Orthophosphate + NADP+ <=> L-Glutamyl 5-phosphate + NADPH + H+ (R03313, EC 1.2.1.41). Catalysed by delta-1-pyrroline-5-carboxylate synthetase: aldh18a1, 114572513.
L-Ornithine <=> Putrescine. L-Ornithine <=> Putrescine + CO2 (R00670, EC 4.1.1.17). Catalysed by ornithine decarboxylase: odc1 (114546989), 114553758, 114553759, 114554722, 114554723, 114554724.
N-Methylputrescine <=> 1-Methylpyrrolinium. N-Methylputrescine + Oxygen + H+ <=> 1-Methylpyrrolinium + Hydrogen peroxide + Ammonia (R04027, EC 1.4.3.21). Catalysed by primary-amine oxidase: aoc2.
S-Adenosylmethioninamine + Putrescine <=> Spermidine. S-Adenosylmethioninamine + Putrescine <=> 5'-Methylthioadenosine + Spermidine (R01920, EC 2.5.1.16). Catalysed by spermidine synthase: srm (114558998).
sn-Glycerol 3-phosphate <=> Glycerone phosphate. sn-Glycerol 3-phosphate + NAD+ <=> Glycerone phosphate + NADH + H+ (R00842, EC 1.1.1.8). Catalysed by glycerol-3-phosphate dehydrogenase (NAD+): gpd1c (114550856), gpd1 (114554847), gpd1l (114557856), 114558710.
sn-Glycerol 3-phosphate <=> Glycerone phosphate. sn-Glycerol 3-phosphate + FAD <=> Glycerone phosphate + FADH2 (R00848, EC 1.1.5.3). Catalysed by glycerol-3-phosphate dehydrogenase: gpd2 (114550983).
sn-Glycerol 3-phosphate <=> 1-Acyl-sn-glycerol 3-phosphate. sn-Glycerol 3-phosphate + Acyl-CoA <=> 1-Acyl-sn-glycerol 3-phosphate + CoA (R00851, EC 2.3.1.15). Catalysed by glycerol-3-phosphate O-acyltransferase 1/2: gpam (114548126), gpat2 (114555774); glycerol-3-phosphate O-acyltransferase 3/4: gpat4 (114555269), agpat9l (114555703), gpat4 (114570975), gpat3 (114571226).
D-Ribulose 5-phosphate <=> D-Xylulose 5-phosphate (R01529, EC 5.1.3.1). Catalysed by ribulose-phosphate 3-epimerase: rpe (114564098).
4-Hydroxy-3-polyprenylbenzoate <=> 3,4-Dihydroxy-5-polyprenylbenzoate. 4-Hydroxy-3-polyprenylbenzoate + 2 Reduced [2Fe-2S] ferredoxin + Oxygen + 2 H+ <=> 3,4-Dihydroxy-5-polyprenylbenzoate + 2 Oxidized [2Fe-2S] ferredoxin + H2O (R08770, EC 1.14.15.45). Catalysed by 4-hydroxy-3-polyprenylbenzoate 5-hydroxylase / 2-methoxy-6-polyprenylphenol 4-hydroxylase: coq6 (114547214).
3,4-Dihydroxy-5-polyprenylbenzoate <=> 3-Methoxy-4-hydroxy-5-polyprenylbenzoate. 3,4-Dihydroxy-5-polyprenylbenzoate + S-Adenosyl-L-methionine <=> 3-Methoxy-4-hydroxy-5-polyprenylbenzoate + S-Adenosyl-L-homocysteine (R08771, EC 2.1.1.114). Catalysed by polyprenyldihydroxybenzoate methyltransferase / 3-demethylubiquinol 3-O-methyltransferase: coq3 (114557146).
3-Methoxy-4-hydroxy-5-polyprenylbenzoate <=> 2-Polyprenyl-6-methoxyphenol. 3-Methoxy-4-hydroxy-5-polyprenylbenzoate <=> 2-Polyprenyl-6-methoxyphenol + CO2 (R08772, EC 4.1.1.130). Catalysed by 4-hydroxy-3-methoxy-5-polyprenylbenzoate decarboxylase: coq4 (114571037).
2-Polyprenyl-6-methoxyphenol <=> 2-Polyprenyl-6-methoxy-1,4-benzoquinone. 2-Polyprenyl-6-methoxyphenol + Oxygen <=> 2-Polyprenyl-6-methoxy-1,4-benzoquinone + H2O (R08773, EC 1.14.13.-). Catalysed by 4-hydroxy-3-polyprenylbenzoate 5-hydroxylase / 2-methoxy-6-polyprenylphenol 4-hydroxylase: coq6.
2-Polyprenyl-6-methoxy-1,4-benzoquinone <=> 2-Polyprenyl-3-methyl-6-methoxy-1,4-benzoquinone. 2-Polyprenyl-6-methoxy-1,4-benzoquinone + S-Adenosyl-L-methionine <=> 2-Polyprenyl-3-methyl-6-methoxy-1,4-benzoquinone + S-Adenosyl-L-homocysteine (R08774). Catalysed by 2-methoxy-6-polyprenyl-1,4-benzoquinol methylase: coq5.
2-Polyprenyl-3-methyl-6-methoxy-1,4-benzoquinone <=> 2-Polyprenyl-3-methyl-5-hydroxy-6-methoxy-1,4-benzoquinone. 2-Polyprenyl-3-methyl-6-methoxy-1,4-benzoquinone + Reduced acceptor + Oxygen <=> 2-Polyprenyl-3-methyl-5-hydroxy-6-methoxy-1,4-benzoquinone + Acceptor + H2O (R08775, EC 1.14.13.-). Catalysed by 3-demethoxyubiquinol 3-hydroxylase: coq7.
2-Polyprenyl-3-methyl-5-hydroxy-6-methoxy-1,4-benzoquinone <=> Ubiquinone. 2-Polyprenyl-3-methyl-5-hydroxy-6-methoxy-1,4-benzoquinone + S-Adenosyl-L-methionine <=> Ubiquinone + S-Adenosyl-L-homocysteine (R08781, EC 2.1.1.64). Catalysed by polyprenyldihydroxybenzoate methyltransferase / 3-demethylubiquinol 3-O-methyltransferase: coq3.
2-Polyprenyl-3-methyl-6-methoxy-1,4-benzoquinone <=> 2-Polyprenyl-3-methyl-5-hydroxy-6-methoxy-1,4-benzoquinone. 2-Polyprenyl-3-methyl-6-methoxy-1,4-benzoquinone + NADH + Oxygen <=> 2-Polyprenyl-3-methyl-5-hydroxy-6-methoxy-1,4-benzoquinone + NAD+ + H2O (R13408, EC 1.14.13.253). Catalysed by 3-demethoxyubiquinone 3-hydroxylase (NADH): coq7.
D-Fructose 6-phosphate <=> D-Fructose 1,6-bisphosphate. ATP + D-Fructose 6-phosphate <=> ADP + D-Fructose 1,6-bisphosphate (R00756, EC 2.7.1.11). Catalysed by 6-phosphofructokinase 1: pfkpa (114549495), pfkmb (114553886), 114559464, pfkla (114563711), 114565617.
D-Fructose 1,6-bisphosphate <=> Glycerone phosphate + D-Glyceraldehyde 3-phosphate (R01068, EC 4.1.2.13). Catalysed by fructose-bisphosphate aldolase, class I: aldoab (114547684), aldoca (114552431), aldob (114562532), aldocb (114566538), 114569853.
D-Glyceraldehyde 3-phosphate <=> Glycerone phosphate (R01015, EC 5.3.1.1). Catalysed by triosephosphate isomerase (TIM): tpi1b (114557528), 114568221.
D-Glyceraldehyde 3-phosphate <=> 3-Phospho-D-glyceroyl phosphate. D-Glyceraldehyde 3-phosphate + Orthophosphate + NAD+ <=> 3-Phospho-D-glyceroyl phosphate + NADH + H+ (R01061, EC 1.2.1.12). Catalysed by glyceraldehyde 3-phosphate dehydrogenase (phosphorylating): gapdh (114557509), 114567509; glyceraldehyde-3-phosphate dehydrogenase (phosphorylating), spermatogenic: gapdhs (114557911).
D-Glyceraldehyde 3-phosphate + D-Fructose 6-phosphate <=> D-Erythrose 4-phosphate + D-Xylulose 5-phosphate. D-Fructose 6-phosphate + D-Glyceraldehyde 3-phosphate <=> D-Erythrose 4-phosphate + D-Xylulose 5-phosphate (R01067, EC 2.2.1.1). Catalysed by transketolase: 114554508, tktb (114558782), tkt (114559058).
D-Glyceraldehyde 3-phosphate + Sedoheptulose 7-phosphate <=> D-Xylulose 5-phosphate + D-Ribose 5-phosphate. Sedoheptulose 7-phosphate + D-Glyceraldehyde 3-phosphate <=> D-Ribose 5-phosphate + D-Xylulose 5-phosphate (R01641, EC 2.2.1.1). Catalysed by transketolase: 114554508, tktb, tkt.
D-Ribose 5-phosphate <=> 5-Phospho-alpha-D-ribose 1-diphosphate. ATP + D-Ribose 5-phosphate <=> AMP + 5-Phospho-alpha-D-ribose 1-diphosphate (R01049, EC 2.7.6.1). Catalysed by ribose-phosphate pyrophosphokinase: prps2 (114551077), prps1b (114562937).
D-Ribose 5-phosphate <=> D-Ribulose 5-phosphate (R01056, EC 5.3.1.6). Catalysed by ribose 5-phosphate isomerase A: rpia (114546745).
D-Glyceraldehyde 3-phosphate + Sedoheptulose 7-phosphate <=> D-Erythrose 4-phosphate + D-Fructose 6-phosphate. Sedoheptulose 7-phosphate + D-Glyceraldehyde 3-phosphate <=> D-Erythrose 4-phosphate + D-Fructose 6-phosphate (R08575, EC 2.2.1.2). Catalysed by transaldolase: taldo1 (114559914).
D-Fructose 6-phosphate <=> D-Fructose 1,6-bisphosphate. D-Fructose 1,6-bisphosphate + H2O <=> D-Fructose 6-phosphate + Orthophosphate (R00762, EC 3.1.3.11). Catalysed by fructose-1,6-bisphosphatase I: fbp2 (114555168), fbp1a (114556411), fbp1b (114570835).
L-2-Aminoadipate <=> 2-Oxoadipate. L-2-Aminoadipate + 2-Oxoglutarate <=> 2-Oxoadipate + L-Glutamate (R01939, EC 2.6.1.39). Catalysed by kynurenine/2-aminoadipate aminotransferase: aadat (114546135).
2-Oxoadipate <=> Glutaryl-CoA. 2-Oxoadipate + CoA + NAD+ <=> Glutaryl-CoA + CO2 + NADH + H+ (R01933, EC 1.2.1.-). Catalysed by dihydrolipoyl dehydrogenase: dld; 2-oxoglutarate dehydrogenase E2 component (dihydrolipoamide succinyltransferase): dlst, 114573363; 2-oxoadipate dehydrogenase E1 component: dhtkd1 (114560607).
